filtered-Reactions.tbl (DriesClose/Validation-PaRMMoSaHN): L-valine degradation III (oxidative Stickland reaction)
Organism: an organism or community that the file does not name
3 reactions and 1 gene.

reaction | equation | compartment | EC | gene rule | PMID
L-Leucine:2-oxoglutarate aminotransferase | 2-Oxoglutarate + L-Leucine <-> L-Glutamate + 4MOP | cytosol | 2.6.1.42 | EGBHEG_18735 | -
L-Valine:2-oxoglutarate aminotransferase | 2-Oxoglutarate + L-Valine <-> L-Glutamate + 3-Methyl-2-oxobutanoate | cytosol | 2.6.1.42 | EGBHEG_18735 | -
L-Isoleucine:2-oxoglutarate aminotransferase | 2-Oxoglutarate + L-Isoleucine <-> L-Glutamate + 3MOP | cytosol | 2.6.1.42 | EGBHEG_18735 | -